Miscellaneous in Homo sapiens
Subsystem of blankName (saracardoso/Metabolic_Models), a genome-scale metabolic model of Homo sapiens. It holds 53 reactions and 68 genes.

reaction | equation | compartment | EC | gene rule | PMID
MAR05407 | CO2 + H2O → carbonate | extracellular | 4.2.1.1 | CA12 or CA2 or CA9 or CA14 or CA6 or CA1 or NAE1 or CA3 or CA4 or CA7 or CA5B or CA5A or CA8 or CA13 | 10938543, 11493685, 12713833, 12747791, 14640555, 17259996, 17504134, 17826101, 7011879, 7672338 Closed in the default model.
MAR05409 | carbonate → H+ + HCO3- | extracellular | - | - | - Closed in the default model.
MAR03955 | CO2 + H2O → H+ + HCO3- | cytosol | 4.2.1.1 | CA12 or CA2 or CA9 or CA14 or CA6 or CA1 or NAE1 or CA3 or CA4 or CA7 or CA5B or CA5A or CA8 or CA13 | - Closed in the default model.
MAR08749 | H+ + HCO3- → carbonate | cytosol | - | - | - Closed in the default model.
MAR03984 | 2 H2O2 → 2 H2O + O2 | peroxisome | 1.11.1.6 | CAT or ABTB2 | 12054464, 1657986
MAR04201 | H2O2 + methanol → formaldehyde + 2 H2O | cytosol | 1.11.1.6, 1.11.1.7 | PRDX6 or EPX or CAT or PXDN or PXDNL or LPO | 12054464 Closed in the default model.
MAR04202 | methanol + NAD+ → formaldehyde + H+ + NADH | cytosol | 1.1.1.244 | ADHFE1 or ADH6 or PTGR3 or ADH1A or ADH7 or ADH1B or ADH5 or ADH4 or ADH1C | - Closed in the default model.
MAR05127 | NH4+ → H+ + NH3 | cytosol | - | - | - Closed in the default model.
MAR05128 | NH4+ → H+ + NH3 | extracellular | - | - | - Closed in the default model.
MAR05363 | H2O + triphosphate → H+ + Pi + PPi | cytosol | 3.6.1.25 | - | 11278456
MAR05406 | CO2 + H2O → carbonate | cytosol | 4.2.1.1 | CA12 or CA2 or CA9 or CA14 or CA6 or CA1 or NAE1 or CA3 or CA4 or CA7 or CA5B or CA5A or CA8 or CA13 | 10938543, 11493685, 12713833, 12747791, 14640555, 17259996, 17504134, 17826101, 7011879, 7672338 Closed in the default model.
MAR07794 | H2O + PPi → H+ + 2 Pi | nucleus | - | LHPP or PPA2 or PRUNE1 or PPA1 | -
MAR08617 | H2O + triphosphate → H+ + Pi + PPi | mitochondria | - | - | -
MAR08750 | H+ + HCO3- → carbonate | mitochondria | - | - | - Closed in the default model.
MAR08751 | CO2 + H2O → carbonate | mitochondria | 4.2.1.1 | CA5B or CA5A | - Closed in the default model.
MAR08752 | H2O2 + methanol → formaldehyde + 2 H2O | lysosome | 1.11.1.7, 1.11.1.8, 1.11.2.2 | MPO or TPO or PRDX6 or EPX or LPO | - Closed in the default model.
MAR01801: Thioredoxin (Ubiquinone 10) Reductase (NADPH) | H+ + NADPH + ubiquinone → NADP+ + ubiquinol | cytosol | 1.8.1.9 | TXNRD1 | 12435734, 8577704, 8999974
MAR01808: Thioredoxin (Ubiquinone 10) Reductase (NADH) | H+ + NADH + ubiquinone → NAD+ + ubiquinol | cytosol | 1.8.1.9 | TXNRD1 | 12435734, 8577704, 8999974
MAR02126: Steroyl Coenzyme A, Hydrogen-Donor:Oxygen Oxidoreductase Polyunsaturated Fatty Acid Biosynthesis | 2 ferrocytochrome B5 + 2 H+ + O2 + palmitoyl-CoA → 2 ferricytochrome B5 + 2 H2O + palmitoleoyl-CoA | cytosol | 1.14.19.1 | SCD or SCD5 | 15907797, 17530838, 18286258 Closed in the default model.
MAR02128: Steroyl Coenzyme A, Hydrogen-Donor:Oxygen Oxidoreductase Polyunsaturated Fatty Acid Biosynthesis | 2 ferrocytochrome B5 + 2 H+ + O2 + stearoyl-CoA → 2 ferricytochrome B5 + 2 H2O + oleoyl-CoA | cytosol | 1.14.19.1 | SCD or SCD5 | 15907797, 17530838, 18286258 Closed in the default model.
MAR02186: 2-Amino-4-Hydroxy-6- (Erythro-1, 2, 3-Trihydroxypropyl) Dihydropteridine Triphosphate Phosphohydrolase (Alkaline Optimum) | 3 H2O + 6-[(1S,2R)-1,2-dihydroxy-3-triphosphooxypropyl]-7,8-dihydropterin → dihydroneopterin + 2 H+ + 3 Pi | extracellular | 3.1.3.1 | ALPL | 1730777 Closed in the default model.
MAR02188: 3, 4-Dihydroxymandelaldehyde:NAD+ Oxidoreductase Tyrosine Metabolism | H2O + NAD+ + 3,4-dihydroxymandelaldehyde → 2 H+ + NADH + 3,4-dihydroxymandelate | mitochondria | 1.2.1.5 | ALDH3B1 or ALDH3A1 or ALDH3B2 or ALDH1A3 | 10424772, 11958479, 3466164 Closed in the default model.
MAR02189: 3, 4-Dihydroxymandelaldehyde:NADP+ Oxidoreductase Tyrosine Metabolism | H2O + NADP+ + 3,4-dihydroxymandelaldehyde → 2 H+ + NADPH + 3,4-dihydroxymandelate | mitochondria | 1.2.1.5 | ALDH3B1 or ALDH3A1 or ALDH3B2 or ALDH1A3 | 11790142, 12604221 Closed in the default model.
MAR02192: 3-Methoxy-4-Hydroxyphenylacetaldehyde:NAD+ Oxidoreductase Tyrosine Metabolism | H2O + NAD+ + 3-methoxy-4-hydroxyphenylacetaldehyde → 2 H+ + NADH + homovanillate | mitochondria | 1.2.1.5 | ALDH3B1 or ALDH3A1 or ALDH3B2 or ALDH1A3 | 17379813, 18621017 Closed in the default model.
MAR02195: 3-Methoxy-4-Hydroxyphenylacetaldehyde:NADP+ Oxidoreductase Tyrosine Metabolism | H2O + NADP+ + 3-methoxy-4-hydroxyphenylacetaldehyde → 2 H+ + NADPH + homovanillate | mitochondria | 1.2.1.5 | ALDH3B1 or ALDH3A1 or ALDH3B2 or ALDH1A3 | 1898068 Closed in the default model.
MAR02196: 3-Methoxy-4-Hydroxyphenylglycolaldehyde:NAD+ Oxidoreductase Tyrosine Metabolism | H2O + NAD+ + 3-methoxy-4-hydroxyphenylglycolaldehyde → 2 H+ + NADH + vanillylmandelate | mitochondria | 1.2.1.5 | ALDH3B1 or ALDH3A1 or ALDH3B2 or ALDH1A3 | 17379813, 18621017 Closed in the default model.
MAR02197: 3-Methoxy-4-Hydroxyphenylglycolaldehyde:NADP+ Oxidoreductase Tyrosine Metabolism | H2O + NADP+ + 3-methoxy-4-hydroxyphenylglycolaldehyde → 2 H+ + NADPH + vanillylmandelate | mitochondria | 1.2.1.5 | ALDH3B1 or ALDH3A1 or ALDH3B2 or ALDH1A3 | 17379813, 18621017 Closed in the default model.
MAR02198: Uroporphyrinogen I Carboxy-Lyase | 4 H+ + uroporphyrinogen I ⇌ 4 CO2 + coproporphyrinogen I | extracellular | 4.1.1.37 | UROD | 17360334
MAR02306: Sterol O-Acyltransferase | cholesterol + (2E)-hexadecenoyl-CoA → cholesterol-ester-palmn + CoA | endoplasmic reticulum | 2.3.1.26 | SOAT1 or SOAT2 | 2760547, 7822296, 9242919
MAR02308: Glycerol-3-Phosphate 1-O-Acyltransferase | sn-glycerol-3-phosphate + (2E)-hexadecenoyl-CoA → 1-acylglycerol-3P-palmn + CoA | cytosol | 2.3.1.15 | GPAT3 or GPAT4 | 12573444, 17170135, 17389595 Closed in the default model.
MAR02341: D-Galactosyl-N-Acetyl-D-Galactosaminyl- (N-Acetylneuraminyl)-D- Galactosyl-D-Glucosylceramide Galactohydrolase | H2O + GM1 → galactose + GM2 | extracellular | 3.2.1.23 | GLB1 | 12133002, 4475632, 5810070
MAR02366: Acyl-CoA Oxidase | butyryl-CoA + ubiquinone → crotonyl-CoA + ubiquinol | mitochondria | 1.3.3.6 | ACOX3 or ACOX1 | 17603022, 1774065, 3597357, 6240978, 7876265 Closed in the default model.
MAR02375: Long-Chain-Acyl Coenzyme A Dehydrogenase | gamma-linolenoyl-CoA + 4 H+ + 2 malonyl-CoA + 2 NADPH + 2 O2 → 4 CO2 + 2 CoA + dihomo-gamma-linolenoyl-CoA + 2 H2O + 2 NADP+ | endoplasmic reticulum | 2.3.1.86 | - | - Closed in the default model.
MAR02529: Dihydrolipoyl Dehydrogenase | H+ + H2O2 + thiocyanate → H2O + hypothiocyanite | extracellular | 1.8.1.4 | LPO | 11013238, 9665099 Closed in the default model.
MAR02639: RE0936E | H2O + beta-casomorphin → isoleucine + beta-casomorphin (1-6) | extracellular | - | ACE2 | 10969042, 11815627 Closed in the default model.
MAR02641: RE0937E | H2O + neocasomorphin → isoleucine + neocasomorphin (1-5) | extracellular | 3.1.6.2 | ACE2 | 10969042, 11815627 Closed in the default model.
MAR02643: RE0938E | H2O + apelin-13 → phenylalanine + apelin-(1-12) | extracellular | - | ACE2 | 10969042, 11384769, 11815627 Closed in the default model.
MAR02647: Peroxidase | 3 H2O2 + 2 Cyanosulfurous Acid Anion → 6 H+ + 2 H2O + 2 sulfite + 2 Cyanate | extracellular | 1.11.1.7 | LPO | 11013238
MAR02958: 2',3'-Cyclic-Nucleotide 3'-Phosphodiesterase | H2O + 2,3-cyclic-UMP ⇌ H+ + 3-UMP | extracellular | 3.1.4.37 | CNP | 12225906
MAR03042: Chymase | 2 H2O + kinetensin → leucine + phenylalanine + kinetensin 1-7 | extracellular | 3.4.21.39 | CMA1 | 1800960 Closed in the default model.
MAR03043: Carboxypeptidase A | H2O + kinetensin → leucine + kinetensin 1-8 | extracellular | 3.4.17.1 | CPA1 or CPA2 or CPA5 or CPA6 | 1800960 Closed in the default model.
MAR03045: Carboxypeptidase A | H2O + neuromedin N → leucine + neuromedin N(1-4) | extracellular | 3.4.17.1 | CPA1 or CPA2 or CPA5 or CPA6 | 1309362 Closed in the default model.
MAR03127: Peptidyl-Dipeptidase A | H2O + N-acetyl-seryl-aspartyl-lysyl-proline → N-acetyl-seryl-aspartate + lysyl-proline | extracellular | 3.4.15.1 | ACE2 or ACE | 11244003 Closed in the default model.
MAR03140: Peroxidase | chloride + H+ + H2O2 ⇌ H2O + hypochlorite | extracellular | 1.11.1.7 | LPO | 10753880
MAR03147: Peroxidase | H+ + nitrite + hypochlorite ⇌ H2O + nitryl-chloride | extracellular | 1.11.1.7 | LPO | 9450756
MAR03162: Beta-Glucuronidase | H2O + gamma-CEHC-glucuronide ⇌ H+ + glucuronate + gamma-carboxyethyl-hydroxychroman | extracellular | 3.2.1.31 | KL | 10191290
MAR03826: Beta-Glucuronidase | H2O + alpha-CEHC-glucuronide → H+ + glucuronate + 3-carboxy-alpha-chromanol | extracellular | 3.2.1.31 | KL | 10191290, 10690708, 11087858, 11818531 Closed in the default model.
MAR10460: P-Cresol Sulfate Formation from P-Cresol | PAPS + P-Cresol → PAP + P-Cresol Sulfate | cytosol | - | SULT1A1 | 19667173, 22306194
MAR11430: Oxaloacetate Decarboxylase | H+ + OAA → CO2 + pyruvate | cytosol | - | - | - Closed in the default model.
MAR12126: Transport of De-Fuc Form of Pa6, Lysosomal | de-Fuc form of PA6 (wo peptide linkage) [cytosol] → de-Fuc form of PA6 (wo peptide linkage) [lysosome] | several | - | - | - Closed in the default model.
MAR02352: 2-Deoxyuridine 5-Diphosphate:Oxidized-Thioredoxin 2-Oxidoreductase | dADP + H2O + oxidized thioredoxin → ADP + thioredoxin | mitochondria | 1.17.4.1 | (RRM2B and TXN2 and RRM1 and RRM2) or (RRM2B and TXN and RRM1 and RRM2) | 5553404, 5671058
MAR02358: NADPH:Oxidized-Thioredoxin Oxidoreductase | NADP+ + thioredoxin → H+ + NADPH + oxidized thioredoxin | mitochondria | 1.8.1.9 | TXNRD2 or TXNRD1 | 5553404, 5671058
MAR02357: 2-Deoxyuridine 5-Diphosphate:Oxidized-Thioredoxin 2-Oxidoreductase | dGDP + H2O + oxidized thioredoxin → GDP + thioredoxin | mitochondria | 1.17.4.1 | (RRM2B and TXN2 and RRM1 and RRM2) or (RRM2B and TXN and RRM1 and RRM2) | 5553404, 5671058